blankName (saracardoso/Metabolic_Models): Beta-alanine metabolism
Organism: Homo sapiens
13 reactions and 19 genes.

1. MAR04078, EC 1.5.3.17
   H2O + O2 + spermine -> 3-amino-propanal + H2O2 + spermidine  (cytosol)
   Genes: SMOX

2. MAR04079, EC 1.2.1.3
   3-amino-propanal + H2O + NADP+ -> beta-alanine + 2 H+ + NADPH  (cytosol)
   Genes: ALDH3A2 or ALDH2 or ALDH1B1 or ALDH9A1 or ALDH7A1

3. MAR04425, EC 6.3.2.11
   ATP + beta-alanine + histidine -> AMP + carnosine + H+ + PPi  (cytosol)
   Genes: CARNS1
   Evidence: PMID 448355, 487087

4. MAR04427, EC 3.4.13.3, 3.4.13.20
   carnosine + H2O -> beta-alanine + histidine  (cytosol)
   Genes: CNDP2 or CNDP1
   Evidence: PMID 2334521, 4026801 Closed in the default model.

5. MAR07993, EC 1.2.1.3
   3-amino-propanal + H2O + NAD+ -> beta-alanine + 2 H+ + NADH  (cytosol)
   Genes: ALDH3A2 or ALDH2 or ALDH1B1 or ALDH9A1 or ALDH7A1 Closed in the default model.

6. MAR07991
   H2O + O2 + spermidine -> 1,3-diaminopropane + 4-aminobutanal + H2O2  (cytosol)

7. MAR07992, EC 1.4.3.6, 1.4.3.21, 1.4.3.22
   1,3-diaminopropane + H2O + O2 -> 3-amino-propanal + H+ + H2O2 + NH3  (cytosol)
   Genes: AOC1 or AOC3 or AOC2 Closed in the default model.

8. 1, 3-Diaminopropane:Oxygen Oxidoreductase (Deaminating), EC 1.4.3.6
   1,3-diaminopropane + H2O + O2 -> 3-amino-propanal + H2O2 + NH4+  (cytosol)
   Genes: AOC1 or AOC3 or AOC2
   Evidence: PMID 15035803, 8920635, 9653080 Closed in the default model.

9. MAR04689
   4-aminobutanal + H2O + NAD+ -> 4-aminobutyrate + 2 H+ + NADH  (cytosol)
   Genes: ALDH9A1

10. MAR04174, EC 4.1.1.11, 4.1.1.15
   aspartate + H+ -> beta-alanine + CO2  (cytosol)
   Genes: GAD1 or GAD2
   Evidence: PMID 10411630, 12887686, 1516767, 2878977, 6387051, 6707648 Closed in the default model.

11. MAR04330, EC 2.6.1.55, 2.6.1.19
   3-oxopropanoate + glutamate <-> AKG + beta-alanine  (mitochondria)
   Genes: ABAT
   Evidence: PMID 10447691, 23842, 3113494, 3132542, 4154214, 4719123, 7851425

12. MAR04347, EC 3.5.1.6
   3-ureidopropionate + H+ + H2O -> beta-alanine + CO2 + NH3  (cytosol)
   Genes: UPB1
   Evidence: PMID 10542323, 15638804, 3678231 Closed in the default model.

13. MAR04735, EC 4.2.1.17
   acrylyl-CoA + H2O <-> 3-hydroxypropionyl-CoA  (mitochondria)
   Genes: HADHA and EHHADH and ECHS1
   Evidence: PMID 10671535

Genes: SMOX, ALDH3A2, ALDH2, ALDH1B1, ALDH9A1, ALDH7A1, GAD1, GAD2, ABAT, UPB1, CARNS1, CNDP2, CNDP1, HADHA, EHHADH, ECHS1, AOC1, AOC3, AOC2